Model Exported from COBRA Toolbox (emilpaulitz/PCM): MetaCyc:L-glutamine degradation I
Organism: an organism or community that the file does not name
4 reactions and 4 genes.

1. L-glutamine amidohydrolase (R00256_EXP_1), EC 1.4.7.1, 2.6.1.85, 6.3.4.2, 6.3.5.5
   H2O, water + Glutamine + 2.94335 prot_G00459 -> Glutamate + Ammonia  (chloroplast)
   Genes: ATTul_0_2G28140

2. L-glutamine amidohydrolase (R00256_EXP_2), EC 1.4.7.1, 2.6.1.85, 6.3.4.2, 6.3.5.5
   H2O, water + Glutamine + 5.08203 prot_G00565 -> Glutamate + Ammonia  (chloroplast)
   Genes: ATTul_0_2G40030

3. L-glutamine amidohydrolase (R00256_EXP_3), EC 1.4.7.1, 2.6.1.85, 6.3.4.2, 6.3.5.5
   H2O, water + Glutamine + 5.05549 prot_G01443 -> Glutamate + Ammonia  (chloroplast)
   Genes: ATTul_0_5G12960

4. L-glutamine amidohydrolase (R00256_EXP_4), EC 1.4.7.1, 2.6.1.85, 6.3.4.2, 6.3.5.5
   H2O, water + Glutamine + 6.92661 prot_G01286 -> Glutamate + Ammonia  (chloroplast)
   Genes: ATTul_0_5G51990